Path2Models BMID000000141538: Ascorbate and aldarate metabolism
Organism: Marinobacter aquaeolei (strain ATCC 700491 / DSM 11845 / VT8)
5 reactions and 6 genes.
The model assigns no subsystems; reactions are grouped by the KEGG pathway of their KEGG reaction, so a group may be only a fragment of its pathway. Arrows are two-way because the pipeline did not curate directions.

reaction | equation | compartment | EC | gene rule | PMID
MNXR5727_i: 2,5-dioxopentanoate:NADP+ 5-oxidoreductase | H2O + NADP(+) + 2,5-dioxopentanoate <=> 2 H(+) + 2-oxoglutarate + NADPH | intracellular | 1.2.1.-, 1.2.1.26, 1.2.1.3 | Maqu_0438 or Maqu_0607 or Maqu_3410 | -
MNXR24865_i: UDP-glucose:NAD+ 6-oxidoreductase | H2O + UDP-D-glucose(2-) + 2 NAD(+) <=> 3 H(+) + 2 NADH(2-) + UDP-alpha-D-glucuronate(3-) | intracellular | 1.1.1.22 | Maqu_1710 or MetaCyc_GHYZ_1746_MONOMER | -
MNXR31570_i: D-Glucuronolactone:NAD+ oxidoreductase | 3 H(+) + NADH(2-) + D-glucarate <=> D-glucurono-6,3-lactone + 2 H2O + NAD(+) | intracellular | 1.2.1.3 | Maqu_0438 or Maqu_0607 or Maqu_3410 | -
MNXR5601_i: L-ascorbate:oxygen oxidoreductase | 2 H2O + 2 L-dehydroascorbate <=> 2 ascorbate + dioxygen | intracellular | 1.10.3.3 | Maqu_0126 | -
MNXR2825_i: glutathione:dehydroascorbate oxidoreductase | ascorbate + glutathione disulfide(2-) <=> L-dehydroascorbate + 2 glutathione | intracellular | 1.8.5.1 | Maqu_0126 | -